4-hydroxyphenylpyruvate biosynthesis in an organism or community that the file does not name
Subsystem of C_difficile_630 (cumbof/muODE), a genome-scale metabolic model of an organism or community that the file does not name. It holds 12 reactions and 4 genes.

1. methionine aminotransferase (rxn11208_c0), EC 2.6.1.1, 2.6.1.57, 2.6.1.5, 2.6.1.27
   L-Tyrosine + 4-methylthio 2-oxobutyrate <=> L-Methionine + p-hydroxyphenylpyruvate  (cytosol)
   Genes: NC_009089_1_116 or NC_009089_1_2286 or NC_009089_1_2607 or NC_009089_1_2924

2. 2-keto-4-methylthiobutyrate transamination (rxn05108_c0), EC 2.6.1.1, 2.6.1.57, 2.6.1.27
   L-Glutamate + 4-methylthio 2-oxobutyrate <=> 2-Oxoglutarate + L-Methionine  (cytosol)
   Genes: NC_009089_1_116 or NC_009089_1_2286 or NC_009089_1_2607 or NC_009089_1_2924

3. L-Aspartate:2-oxoglutarate aminotransferase (rxn00260_c0), EC 2.6.1.1, 2.6.1.57, 2.6.1.27
   2-Oxoglutarate + L-Aspartate <=> L-Glutamate + Oxaloacetate  (cytosol)
   Genes: NC_009089_1_116 or NC_009089_1_2286 or NC_009089_1_2607 or NC_009089_1_2924

4. L-Tryptophan:2-oxoglutarate aminotransferase (rxn00483_c0), EC 2.6.1.1, 2.6.1.57, 2.6.1.27
   2-Oxoglutarate + L-Tryptophan <=> L-Glutamate + Indolepyruvate  (cytosol)
   Genes: NC_009089_1_116 or NC_009089_1_2286 or NC_009089_1_2607 or NC_009089_1_2924

5. L-Phenylalanine:2-oxoglutarate aminotransferase (rxn00493_c0), EC 2.6.1.1, 2.6.1.57, 2.6.1.27
   2-Oxoglutarate + L-Phenylalanine <=> L-Glutamate + Phenylpyruvate  (cytosol)
   Genes: NC_009089_1_116 or NC_009089_1_2286 or NC_009089_1_2607 or NC_009089_1_2924

6. L-Tyrosine:2-oxoglutarate aminotransferase (rxn00527_c0), EC 2.6.1.1, 2.6.1.57, 2.6.1.27
   2-Oxoglutarate + L-Tyrosine <=> L-Glutamate + p-hydroxyphenylpyruvate  (cytosol)
   Genes: NC_009089_1_116 or NC_009089_1_2286 or NC_009089_1_2607 or NC_009089_1_2924

7. L-Cysteine:2-oxoglutarate aminotransferase (rxn00647_c0), EC 2.6.1.1, 2.6.1.57, 2.6.1.27
   2-Oxoglutarate + L-Cysteine <=> L-Glutamate + Mercaptopyruvate  (cytosol)
   Genes: NC_009089_1_116 or NC_009089_1_2286 or NC_009089_1_2607 or NC_009089_1_2924

8. L-Cysteate:2-oxoglutarate aminotransferase (rxn01757_c0), EC 2.6.1.1, 2.6.1.57, 2.6.1.27
   2-Oxoglutarate + L-Cysteate <=> L-Glutamate + 3-Sulfopyruvate  (cytosol)
   Genes: NC_009089_1_116 or NC_009089_1_2286 or NC_009089_1_2607 or NC_009089_1_2924

9. 3-Sulfino-L-alanine:2-oxoglutarate aminotransferase (rxn01906_c0), EC 2.6.1.1, 2.6.1.57, 2.6.1.27
   2-Oxoglutarate + 3-Sulfinoalanine <=> L-Glutamate + 3-Sulfinopyruvate  (cytosol)
   Genes: NC_009089_1_116 or NC_009089_1_2286 or NC_009089_1_2607 or NC_009089_1_2924

10. 5-Hydroxy-L-tryptophan:2-oxoglutarate aminotransferase (rxn01947_c0), EC 2.6.1.1, 2.6.1.57, 2.6.1.27
   2-Oxoglutarate + 5-Hydroxy-L-tryptophan <=> L-Glutamate + 5-Hydroxyindolepyruvate  (cytosol)
   Genes: NC_009089_1_116 or NC_009089_1_2286 or NC_009089_1_2607 or NC_009089_1_2924

11. L-erythro-4-Hydroxyglutamate:2-oxoglutarate aminotransferase (rxn15507_c0), EC 2.6.1.1, 2.6.1.57, 2.6.1.27
   2-Oxoglutarate + (2S,4R)-2-amino-4-hydroxypentanedioate <=> L-Glutamate + (2R)-2-hydroxy-4-oxopentanedioate  (cytosol)
   Genes: NC_009089_1_116 or NC_009089_1_2286 or NC_009089_1_2607 or NC_009089_1_2924

12. L-arogenate:2-oxoglutarate aminotransferase (rxn01270_c0), EC 2.6.1.1, 2.6.1.57, 2.6.1.27
   Oxaloacetate + Pretyrosine <=> L-Aspartate + Prephenate  (cytosol)
   Genes: NC_009089_1_116 or NC_009089_1_2286 or NC_009089_1_2607 or NC_009089_1_2924

Genes: NC_009089_1_116, NC_009089_1_2286, NC_009089_1_2607, NC_009089_1_2924